One subsystem of 457421.0 (lanl/friendlyNets), a genome-scale metabolic model of Clostridiales bacterium 1_7_47FAA: 9 reactions and 15 genes.
The model file names no subsystems; reactions are grouped by the subsystem or pathway that their identifiers have in BiGG, VMH, KEGG or MetaCyc, so a group may be only a fragment of its pathway.

1. maltose glucohydrolase, EC 3.2.1.20
   Maltose + H2O → 2 D-Glucose  (cytosol)
   Genes: EEQ61208.1

2. Amylomaltase (maltotetraose), EC 2.4.1.25, 2.4.1.8, 3.2.1.20
   Maltose + Maltotetraose ⇌ D-Glucose + Maltopentaose  (cytosol)
   Genes: EEQ57676.1 or EEQ58472.1

3. Maltose:phosphate 1-beta-D-glucosyltransferase, EC 2.4.1.8
   Phosphate + Maltose ⇌ beta-D-Glucose 1-phosphate + D-Glucose  (cytosol)
   Genes: EEQ58474.1 or EEQ56797.1

4. Amylomaltase (maltopentaose), EC 2.4.1.25, 2.4.1.8, 3.2.1.20
   Maltose + Maltopentaose ⇌ Maltohexaose + D-Glucose  (cytosol)
   Genes: EEQ57676.1 or EEQ58472.1

5. alpha,alpha-Trehalose-6-phosphate phosphoglucohydrolase, EC 3.2.1.122, 3.2.1.93
   Trehalose 6-phosphate + H2O ⇌ D-glucose-6-phosphate + D-Glucose  (cytosol)
   Genes: EEQ58662.1

6. Amylomaltase (maltotriose), EC 2.4.1.25, 2.4.1.8, 3.2.1.20
   Maltose + Amylotriose ⇌ D-Glucose + Maltotetraose  (cytosol)
   Genes: EEQ57676.1 or EEQ58472.1

7. ATP:alpha-D-glucose-1-phosphate adenylyltransferase, EC 2.7.7.27
   ATP + Glucose-1-phosphate → ADPglucose + PPi  (cytosol)
   Genes: (EEQ57994.1 or EEQ59046.1 or EEQ59045.1) and EEQ57995.1

8. CTP:alpha-D-glucose-1-phosphate cytidylyltransferase, EC 2.7.7.33
   CTP + Glucose-1-phosphate → PPi + CDP-glucose  (cytosol)
   Genes: EEQ58592.1

9. Maltose-6'-phosphate 6-phosphoglucohydrolase, EC 3.2.1.122
   H2O + maltose-6-phosphate → D-Glucose + D-glucose-6-phosphate  (cytosol)
   Genes: EEQ57022.1 or EEQ58783.1 or EEQ57796.1 or EEQ57069.1

Genes: EEQ61208.1, EEQ57676.1, EEQ58472.1, EEQ57994.1, EEQ59046.1, EEQ59045.1, EEQ57995.1, EEQ58474.1, EEQ56797.1, EEQ58662.1, EEQ58592.1, EEQ57022.1, EEQ58783.1, EEQ57796.1, EEQ57069.1

Subsystem: Starch and sucrose metabolism